One subsystem of KBase model GCF_000021485.1, a genome-scale metabolic model of Acidithiobacillus ferrooxidans ATCC 23270: 29 reactions and 25 genes.
The model file names no subsystems; reactions are grouped by the subsystem or pathway that their identifiers have in BiGG, VMH, KEGG or MetaCyc, so a group may be only a fragment of its pathway.

1. ATP:CMP phosphotransferase, EC 2.7.4.14, 2.7.4.25
   ATP + CMP + H+ <-> ADP + CDP  (cytosol)
   Genes: cmk
   KEGG R00512

2. 2'-Deoxycytidine diphosphate:oxidized-thioredoxin 2'-oxidoreductase, EC 1.17.4.1
   CDP + trdrd -> H2O + dCDP + trdox  (cytosol)
   Genes: AFE_RS12110 or AFE_RS12105
   KEGG R02024

3. ATP:dCDP phosphotransferase, EC 2.7.4.6
   ATP + dCDP <-> ADP + dCTP  (cytosol)
   Genes: ndk
   KEGG R02326

4. dCTP aminohydrolase, EC 3.5.4.13
   H2O + H+ + dCTP -> NH3 + dUTP  (cytosol)
   Genes: dcd
   KEGG R02325

5. ATP:dUDP phosphotransferase, EC 2.7.4.6
   ATP + dUDP <-> ADP + dUTP  (cytosol)
   Genes: ndk
   KEGG R02331

6. dUTP nucleotidohydrolase, EC 3.6.1.19, 3.6.1.23
   H2O + dUTP -> PPi + 2 H+ + dUMP  (cytosol)
   Genes: dut
   KEGG R02100

7. 2'-Deoxyuridine 5'-monophosphate phosphohydrolase, EC 3.1.3.5
   H2O + dUMP -> Phosphate + Deoxyuridine  (cytosol)
   Genes: surE
   KEGG R02102

8. 5,10-Methylenetetrahydrofolate:dUMP C-methyltransferase, EC 2.1.1.45
   5-10-Methylenetetrahydrofolate + dUMP -> dTMP + Dihydrofolate  (cytosol)
   KEGG R02101

9. ATP:dTMP phosphotransferase, EC 2.7.4.12, 2.7.4.13, 2.7.4.9
   ATP + H+ + dTMP <-> ADP + dTDP  (cytosol)
   Genes: tmk
   KEGG R02094

10. ATP:dTDP phosphotransferase, EC 2.7.4.6
   ATP + dTDP <-> ADP + TTP  (cytosol)
   Genes: ndk
   KEGG R02093

11. ATP:dCMP phosphotransferase, EC 2.7.4.14, 2.7.4.25
   ATP + H+ + dCMP <-> ADP + dCDP  (cytosol)
   Genes: cmk
   KEGG R01665

12. NADPH:oxidized-thioredoxin oxidoreductase, EC 1.6.4.5, 1.8.1.9
   NADPH + H+ + trdox <-> NADP + trdrd  (cytosol)
   Genes: trxB
   KEGG R02016

13. 2'-Deoxyuridine 5'-triphosphate:oxydized-thioredoxin 2'-oxidoreductase, EC 1.17.4.2
   CTP + trdrd -> H2O + dCTP + trdox  (cytosol)
   Genes: AFE_RS12470
   KEGG R02022

14. 2'-Deoxyuridine 5'-triphosphate:oxydized-thioredoxin 2'-oxidoreductase, EC 1.17.4.2
   UTP + trdrd -> H2O + dUTP + trdox  (cytosol)
   Genes: AFE_RS12470
   KEGG R02023

15. 2'-Deoxyuridine 5'-diphosphate:oxidized-thioredoxin 2'-oxidoreductase, EC 1.17.4.1
   UDP + trdrd -> H2O + dUDP + trdox  (cytosol)
   Genes: AFE_RS12110 or AFE_RS12105
   KEGG R02018

16. ATP:CDP phosphotransferase, EC 2.7.4.6
   ATP + CDP <-> ADP + CTP  (cytosol)
   Genes: ndk
   KEGG R00570

17. UTP:ammonia ligase(ADP-forming), EC 6.3.4.2
   ATP + NH3 + UTP <-> ADP + Phosphate + CTP + 2 H+  (cytosol)
   Genes: AFE_RS03965
   KEGG R00571

18. CTP aminohydrolase, EC 3.5.4.13
   H2O + CTP + H+ -> NH3 + UTP  (cytosol)
   Genes: dcd
   KEGG R00568

19. UTP:L-glutamine amido-ligase (ADP-forming), EC 6.3.4.2
   H2O + ATP + L-Glutamine + UTP -> ADP + Phosphate + L-Glutamate + CTP + 2 H+  (cytosol)
   Genes: AFE_RS03965
   KEGG R00573

20. ATP:UDP phosphotransferase, EC 2.7.4.6
   ATP + UDP <-> ADP + UTP  (cytosol)
   Genes: ndk
   KEGG R00156

21. Orotidine-5'-phosphate:diphosphate phospho-alpha-D-ribosyl-transferase, EC 2.4.2.10
   PRPP + Orotate -> PPi + H+ + Orotidylic acid  (cytosol)
   Genes: pyrE
   KEGG R01870

22. orotidine-5'-phosphate carboxy-lyase (UMP-forming), EC 4.1.1.23
   H+ + Orotidylic acid -> CO2 + UMP  (cytosol)
   Genes: pyrF
   KEGG R00965

23. ATP:UMP phosphotransferase, EC 2.7.4.14, 2.7.4.22, 2.7.4.4
   ATP + H+ + UMP -> ADP + UDP  (cytosol)
   KEGG R00158

24. (S)-Dihydroorotate amidohydrolase, EC 3.5.2.3
   H2O + S-Dihydroorotate <-> H+ + N-Carbamoyl-L-aspartate  (cytosol)
   Genes: pyrC and AFE_RS06840 and AFE_RS14020
   KEGG R01993

25. ITP:cytidine 5'-phosphotransferase, EC 2.7.1.48
   ITP + Cytidine <-> CMP + H+ + IDP  (cytosol)
   Genes: cmk
   KEGG R00962

26. uracil hydro-lyase (adding D-ribose 5-phosphate;pseudouridine-5'-phosphate-forming), EC 3.2.-.-, 4.2.1.70
   Uracil + ribose-5-phosphate -> H2O + Pseudouridine 5'-phosphate  (cytosol)
   Genes: (truB and truA) or (rluB and rluC and rluD)
   KEGG R01055

27. UMP:diphosphate phospho-alpha-D-ribosyltransferase, EC 2.4.2.9
   Uracil + PRPP -> PPi + H+ + UMP  (cytosol)
   Genes: pyrR
   KEGG R00966

28. hydrogen-carbonate:L-glutamine amido-ligase (ADP-forming, carbamate-phosphorylating), EC 6.3.5.5
   H2O + 2 ATP + L-Glutamine + H2CO3 -> 2 ADP + Phosphate + L-Glutamate + 2 H+ + Carbamoylphosphate  (cytosol)
   Genes: carA and carB
   KEGG R00575

29. Carbamoyl-phosphate:L-aspartate carbamoyltransferase, EC 2.1.3.2
   L-Aspartate + Carbamoylphosphate -> Phosphate + H+ + N-Carbamoyl-L-aspartate  (cytosol)
   Genes: AFE_RS14025
   KEGG R01397

Subsystem: Pyrimidine metabolism